One subsystem of Model Exported from COBRA Toolbox (emilpaulitz/PCM), a genome-scale metabolic model of Arabidopsis thaliana: 10 reactions and 25 genes.

1. (S)-malate:NAD+ oxidoreductase, EC 1.1.1.37
   Nicotinamide adenine dinucleotide + Malate <-> Nicotinamide adenine dinucleotide - reduced + Oxaloacetate + H+, proton  (chloroplast)
   Genes: LOC112294408 or lcl_NC_037269.1_prot_XP_024400532.1_458

2. D-fructose-1,6-bisphosphate D-glyceraldehyde-3-phosphate-lyase (glycerone-phosphate-forming), EC 4.1.2.13
   Fructose 1,6-bisphosphate <-> 4 H+, proton + Dihydroxyacetone phosphate + Glyceraldehyde 3-phosphate  (chloroplast)
   Genes: LOC112274252 or LOC112279073 or LOC112283970 or LOC112283980 or lcl_NC_037254.1_prot_XP_024368943.1_1429 or lcl_NC_037270.1_prot_XP_024402545.1_1166 or lcl_NC_037273.1_prot_XP_024359341.1_620

3. D-glyceraldehyde-3-phosphate aldose-ketose-isomerase, EC 5.3.1.1
   Glyceraldehyde 3-phosphate <-> Dihydroxyacetone phosphate  (chloroplast)
   Genes: LOC112283121 or LOC112288984 or LOC112293281

4. 2-phospho-D-glycerate hydro-lyase (phosphoenolpyruvate-forming), EC 4.2.1.11
   2-Phosphoglycerate <-> H2O, water + Phosphoenolpyruvate  (chloroplast)
   Genes: LOC112277838 or LOC112292765 or lcl_NC_037254.1_prot_XP_024366395.1_2610 or lcl_NC_037267.1_prot_XP_024397347.1_271

5. D-Fructose-1,6-bisphosphate 1-phosphohydrolase, EC 3.1.3.11
   H2O, water + Fructose 1,6-bisphosphate -> Orthophosphate + 2 H+, proton + D-Fructose 6-phosphate  (chloroplast)
   Genes: LOC112272655 or LOC112285065

6. alpha-D-Glucose 6-phosphate ketol-isomerase, EC 5.3.1.9
   alpha-D-Glucose 6-phosphate <-> D-Fructose 6-phosphate  (chloroplast)
   Genes: LOC112278436 or LOC112293715

7. ATP:pyruvate,water phosphotransferase, EC 2.7.9.2
   H2O, water + Adenosine 5-triphosphate + Pyruvate -> Orthophosphate + Adenosine 5-monophosphate + Phosphoenolpyruvate + 2 H+, proton  (chloroplast)
   Genes: GRMZM2G412611_T01.CDS
   Note: Evidence and GPR from Uniprot or BRENDA

8. D-phosphoglycerate 2,3-phosphomutase, EC 5.4.2.11, 5.4.2.12
   2-Phosphoglycerate <-> 3-Phosphoglycerate  (chloroplast)

9. ATP:3-phospho-D-glycerate 1-phosphotransferase, EC 2.7.2.3
   Adenosine 5-triphosphate + 3-Phosphoglycerate <-> Adenosine 5-diphosphate + 3-Phospho-D-glyceroyl phosphate  (chloroplast)
   Genes: LOC112281452 or LOC112289575 or LOC112290663 or LOC112290688

10. (S)-malate:NAD+ oxidoreductase (decarboxylating), EC 1.1.1.38, 1.1.1.39
   Nicotinamide adenine dinucleotide + Malate -> Nicotinamide adenine dinucleotide - reduced + CO2, carbon dioxide + Pyruvate  (chloroplast)
   Note: Imported from aragem model, gpr from Uniprot

Genes: LOC112294408, lcl_NC_037269.1_prot_XP_024400532.1_458, LOC112277838, LOC112292765, lcl_NC_037254.1_prot_XP_024366395.1_2610, lcl_NC_037267.1_prot_XP_024397347.1_271, LOC112272655, LOC112285065, LOC112283121, LOC112288984, LOC112293281, LOC112274252, LOC112279073, LOC112283970, LOC112283980, lcl_NC_037254.1_prot_XP_024368943.1_1429, lcl_NC_037270.1_prot_XP_024402545.1_1166, lcl_NC_037273.1_prot_XP_024359341.1_620, LOC112281452, LOC112289575, LOC112290663, LOC112290688, LOC112278436, LOC112293715, GRMZM2G412611_T01.CDS

Subsystem: MetaCyc:gluconeogenesis I